Path2Models BMID000000141342: Inositol phosphate metabolism
Organism: Caulobacter crescentus (strain ATCC 19089 / CB15)
16 reactions and 19 genes.
The model assigns no subsystems; reactions are grouped by the KEGG pathway of their KEGG reaction, so a group may be only a fragment of its pathway. Arrows are two-way because the pipeline did not curate directions.

reaction | equation | compartment | EC | gene rule | PMID
MNXR5115_i: D-glyceraldehyde-3-phosphate aldose-ketose-isomerase | glycerone phosphate <-> D-glyceraldehyde 3-phosphate | intracellular | 5.3.1.1 | CC_1893 or MetaCyc_CC1893_MONOMER | -
MNXR3546_i: 1D-myo-Inositol 3-phosphate phosphohydrolase | H2O + 1D-myo-inositol 3-phosphate(2-) <-> myo-inositol + phosphate | intracellular | 3.1.3.25 | CC_0308 or CC_3269 or MetaCyc_CC2252_MONOMER or MetaCyc_CC0308_MONOMER | -
MNXR3109_i: myo-Inositol:NAD+ 2-oxidoreductase | H(+) + NADH(2-) + 2,4,6/3,5-pentahydroxycyclohexanone <-> myo-inositol + NAD(+) | intracellular | 1.1.1.18 | CC_1296 | -
MNXR3547_i: 1D-myo-Inositol 4-phosphate phosphohydrolase | H2O + 1D-myo-inositol 4-phosphate(2-) <-> myo-inositol + phosphate | intracellular | 3.1.3.25 | CC_0308 or CC_3269 | -
MNXR3542_i: 1D-myo-Inositol 1-phosphate phosphohydrolase | H2O + 1D-myo-inositol 1-phosphate(2-) <-> myo-inositol + phosphate | intracellular | 3.1.3.25 | CC_0308 or CC_3269 | -
MNXR3607_i: 3-Oxopropanoate:NAD+ oxidoreductase (decarboxylating, CoA-acetylating) | CoA + 3-oxopropanoate + NAD(+) <-> NADH(2-) + CO(2) + acetyl-CoA(4-) | intracellular | 1.2.1.-, 1.2.1.18, 1.2.1.27 | CC_1302 or CC_2274 | -
MNXR5704_i: 3-Oxopropanoate:NADP+ oxidoreductase (decarboxylating, CoA-acetylating) | CO(2) + acetyl-CoA(4-) + NADPH <-> CoA + 3-oxopropanoate + NADP(+) | intracellular | 1.2.1.-, 1.2.1.18 | CC_1302 or CC_2274 | -
MNXR7164_i: 2-Deoxy-5-keto-D-gluconic acid 6-phosphate Dihydroxyacetone phosphate-lyase | 3-oxopropanoate + glycerone phosphate <-> 6-phosphonato-5-dehydro-2-deoxy-D-gluconate(3-) | intracellular | 4.1.2.13, 4.1.2.29 | - | -
MNXR8291_i: ATP:5-dehydro-2-deoxy-D-gluconate 6-phosphotransferase | H(+) + 6-phosphonato-5-dehydro-2-deoxy-D-gluconate(3-) + ADP <-> 5-dehydro-2-deoxy-D-gluconate + ATP | intracellular | 2.7.1.92 | CC_1298 or MetaCyc_CC1301_MONOMER or MetaCyc_CC1298_MONOMER | -
MNXR18179_i: 5-Deoxy-glucuranate isomerase | 5-dehydro-2-deoxy-D-gluconate <-> 5-deoxy-D-glucuronate | intracellular | 5.3.1.-, 5.3.1.n1 | CC_1301 | -
MNXR60863_i: 3D-(3,5/4)-Trihydroxycyclohexane-1,2-dione acylhydrolase (decyclizing) | H(+) + 3D-3,5/4-trihydroxycyclohexane-1,2-dione + H2O <-> H(+) + 5-deoxy-D-glucuronate | intracellular | 3.7.1.-, 3.7.1.n2 | CC_1299 | -
MNXR36685_i: D-chiro-inositol:NAD+ oxidoreductase | H(+) + NADH(2-) + 2D-2,3,5/4,6-pentahydroxycyclohexanone <-> 1D-chiro-inositol + NAD(+) | intracellular | 1.1.1.18, 1.1.1.n6 | CC_1296 | -
MNXR6355_i: myo-Inositol-hexakisphosphate 3-phosphohydrolase | H2O + 1D-myo-inositol hexakisphosphate <-> 1D-myo-inositol 1,2,4,5,6-pentakisphosphate(10-) + phosphate | intracellular | 3.1.3.62, 3.1.3.8 | CC_1295 or MetaCyc_CC1295_MONOMER | -
MNXR6331_i: myo-inositol-hexakisphosphate 4-phosphohydrolase | H2O + 1D-myo-inositol hexakisphosphate <-> 1D-myo-inositol 1,2,3,5,6-pentakisphosphate(10-) + phosphate | intracellular | 3.1.3.26, 3.1.3.62 | CC_0542 | -
MNXR15313_i: 1-Phosphatidyl-D-myo-inositol inositolphosphohydrolase | H2O + a 1-phosphatidyl-1D-myo-inositol <-> 1,2-diacyl-sn-glycerol + 1D-myo-inositol 1-phosphate(2-) | intracellular | 3.1.4.3, 4.6.1.13 | CC_3031 | -
MNXR57735_i: 2,4,6/3,5-Pentahydroxycyclohexanone hydro-lyase | H(+) + 3D-3,5/4-trihydroxycyclohexane-1,2-dione + H2O <-> 2,4,6/3,5-pentahydroxycyclohexanone | intracellular | 4.2.1.44 | CC_1300 | -

Genes: CC_1893, MetaCyc_CC1893_MONOMER, CC_1302, CC_2274, CC_0308, CC_3269, MetaCyc_CC2252_MONOMER, MetaCyc_CC0308_MONOMER, CC_1296, CC_1295, MetaCyc_CC1295_MONOMER, CC_0542, CC_3031, CC_1300, CC_1299, CC_1301, CC_1298, MetaCyc_CC1301_MONOMER, MetaCyc_CC1298_MONOMER